One subsystem of Path2Models BMID000000142382, a genome-scale metabolic model of Chlamydia trachomatis K/SotonK1: 2 reactions.
The model assigns no subsystems; reactions are grouped by the KEGG pathway of their KEGG reaction, so a group may be only a fragment of its pathway. Arrows are two-way because the pipeline did not curate directions.

- Geranyl diphosphate + H2O <-> diphosphate(3-) + (S)-linalool in the intracellular. geranyl-diphosphate diphosphate-lyase [(3S)-linalool-forming] (EC 4.2.3.-, 4.2.3.25), no gene assigned.
- Geranyl diphosphate + H2O <-> diphosphate(3-) + (R)-linalool in the intracellular. geranyl-diphosphate diphosphate-lyase [(3R)-linalool-forming] (EC 4.2.3.26), no gene assigned.

Subsystem: Monoterpenoid biosynthesis